Generated by homology with MetaCyc database (JunGeng/Microbiota-D3): 5-aminoimidazole ribonucleotide biosynthesis I
Organism: Blautia obeum ATCC 29174
4 reactions and 4 genes.

1. phosphoribosylaminemdashglycine ligase;phosphoribosylglycinamidine synthetase;phosphoribosylglycinamide ligase, EC 6.3.4.13
   5-phospho-beta-D-ribosylamine + ATP + glycine -> N1-(5-phospho-beta-D-ribosyl)glycinamide + ADP + H+ + phosphate  (system)
   Genes: purN [WP_005425218.1] or purD [WP_005425219.1]
   Rhea 17453; KEGG R04144

2. phosphoribosylglycinamide formyltransferase, EC 2.1.2.2
   N1-(5-phospho-beta-D-ribosyl)glycinamide + FORMYL-THF-GLU-N <-> N2-formyl-N1-(5-phospho-beta-D-ribosyl)glycinamide + H+ + H4PteGlun  (system)
   Genes: purN [WP_005425218.1]
   Rhea 15056; KEGG R04325

3. phosphoribosylformylglycinamidine cyclo-ligase;phosphoribosylformylglycinamide cyclo-ligase;phosphoribosylaminoimidazole synthetase, EC 6.3.3.1
   2-(formamido)-N1-(5-phospho-beta-D-ribosyl)acetamidine + ATP -> 5-amino-1-(5-phospho-beta-D-ribosyl)imidazole + ADP + H+ + phosphate  (system)
   Genes: purM [WP_005425217.1] or purN [WP_005425218.1]
   Rhea 23033; KEGG R04208

4. amidophosphoribosyltransferase;phosphoribosylpyrophosphate amidotransferase, EC 2.4.2.14
   5-phospho-beta-D-ribosylamine + L-glutamate + diphosphate <-> L-glutamine + 5-phospho-alpha-D-ribose 1-diphosphate + H2O  (system)
   Genes: purF [WP_005426372.1]
   Rhea 14908; KEGG R01072